Path2Models BMID000000142792: Pentose and glucuronate interconversions
Organism: Chlamydia trachomatis L1/224
1 reaction and 2 genes.
The model assigns no subsystems; reactions are grouped by the KEGG pathway of their KEGG reaction, so a group may be only a fragment of its pathway. Arrows are two-way because the pipeline did not curate directions.

1. D-Ribulose-5-phosphate 3-epimerase, EC 5.1.3.1
   D-xylulose 5-phosphate(2-) <-> D-ribulose 5-phosphate(2-)  (intracellular)
   Genes: L1224_00123 or MetaCyc_GJU4_125_MONOMER